One subsystem of 1529.18 (emmamglass/ProbioticsAndWomensHealth), a genome-scale metabolic model of Clostridium cadaveris: 5 reactions and 2 genes.
The model file names no subsystems; reactions are grouped by the subsystem or pathway that their identifiers have in BiGG, VMH, KEGG or MetaCyc, so a group may be only a fragment of its pathway.
The model names genes by KEGG entries, such as blh:BaLi_c02420. These are probably homologs, not this organism's own genes.

1. Chloroacetic acid halidohydrolase, EC 3.8.1.2, 3.8.1.3
   H2O + Chloroacetic acid <-> Cl- + H+ + Glycolate  (cytosol)
   Genes: blh:BaLi_c02420

2. LINB2-RXN, EC 3.8.1.5
   2,4,5-Trichloro-2,5-cyclohexadiene-1-ol + H2O <-> 2,5-Dichloro-2,5-cyclohexadiene-1,4-diol + H+ + Cl-  (cytosol)
   Genes: dia:Dtpsy_1592

3. 1,3,4,6-Tetrachloro-1,4-cyclohexadiene chlorohydrolase, EC 3.8.1.5
   1,3,4,6-Tetrachloro-1,4-cyclohexadiene + H2O <-> H+ + Cl- + 2,4,5-Trichloro-2,5-cyclohexadiene-1-ol  (cytosol)
   Genes: dia:Dtpsy_1592

4. beta-hexachlorocyclohexane halidohydrolase, EC 3.8.1.5
   beta-BHC + H2O <-> beta-2,3,4,5,6-Pentachlorocyclohexanol + H+ + Cl-  (cytosol)
   Genes: dia:Dtpsy_1592

5. beta-2,3,4,5,6-Pentachlorocyclohexanol halidohydrolase, EC 3.8.1.5
   H2O + beta-2,3,4,5,6-Pentachlorocyclohexanol <-> beta-2,3,5,6-Tetrachloro-1,4-cyclohexanediol + H+ + Cl-  (cytosol)
   Genes: dia:Dtpsy_1592

Genes: blh:BaLi_c02420, dia:Dtpsy_1592

Subsystem: Chlorocyclohexane and chlorobenzene degradation